818.23 (emmamglass/PATHGENN): D-Glutamine and D-glutamate metabolism
Organism: Bacteroides thetaiotaomicron
4 reactions and 4 genes.
The model file names no subsystems; reactions are grouped by the subsystem or pathway that their identifiers have in BiGG, VMH, KEGG or MetaCyc, so a group may be only a fragment of its pathway.
Gene identifiers with a prefix, such as btho:Btheta7330_04574, appear to be sequence matches in KEGG and can belong to other species.

1. Glutamate Racemase (rxn00193_c), EC 5.1.1.3
   L-Glutamate ⇌ D-Glutamate  (cytosol)
   Genes: btho:Btheta7330_04574

2. UDP-N-acetylmuramoyl-L-alanine:D-glutamate ligase(ADP-forming) (rxn02008_c), EC 6.3.2.9
   UDP-N-acetylmuramoyl-L-alanine + ATP + D-Glutamate → UDP-N-acetylmuramoyl-L-alanyl-D-glutamate + ADP + Phosphate + H+  (cytosol)
   Genes: btho:Btheta7330_04845

3. D-Glutamine amidohydrolase (rxn01153_c), EC 3.5.1.2, 3.5.1.35, 3.5.1.38
   D-Glutamine + H2O → NH3 + D-Glutamate  (cytosol)
   Genes: bth:BT_2571

4. UDP-N-acetylmuramate:L-alanine ligase (ADP-forming) (rxn02286_c), EC 6.3.2.8
   UDP-MurNAc + ATP + L-Alanine → UDP-N-acetylmuramoyl-L-alanine + ADP + Phosphate + H+  (cytosol)
   Genes: bth:BT_3447